A KEGG organism pathway
Organism: Stenotrophomonas aracearum (Prokaryotes > Bacteria > other Gammaproteobacteria > Stenotrophomonas)
The steps and any description are KEGG's general ones. This genome's genes are matched to them by orthology.
Only part of this genome's gene assignments is listed here. (part 4 of 5)

[Further reactions]
  Phosphoenolpyruvate <=> Oxaloacetate. Orthophosphate + Oxaloacetate <=> H2O + Phosphoenolpyruvate + CO2 (R00345, EC 4.1.1.31). Catalysed by phosphoenolpyruvate carboxylase: ppc (PDM28_03450).
  2-Oxoglutarate <=> L-Glutamate. L-Glutamate + NADP+ + H2O <=> 2-Oxoglutarate + Ammonia + NADPH + H+ (R00248, EC 1.4.1.13). Catalysed by glutamate synthase (NADPH) large chain: gltB (PDM28_00675).
  D-Fructose 1,6-bisphosphate <=> D-Fructose 6-phosphate. D-Fructose 1,6-bisphosphate + H2O <=> D-Fructose 6-phosphate + Orthophosphate (R00762, EC 3.1.3.11). Catalysed by fructose-1,6-bisphosphatase I: PDM28_00385.
  5'-Methylthioadenosine <=> S-Methyl-5-thio-D-ribose 1-phosphate. 5'-Methylthioadenosine + Orthophosphate <=> Adenine + S-Methyl-5-thio-D-ribose 1-phosphate (R01402, EC 2.4.2.28). Catalysed by purine-nucleoside/S-methyl-5'-thioadenosine phosphorylase / adenosine deaminase: pgeF.
  S-Methyl-5-thio-D-ribose 1-phosphate <=> S-Methyl-5-thio-D-ribulose 1-phosphate (R04420, EC 5.3.1.23). Catalysed by methylthioribose-1-phosphate isomerase: mtnA (PDM28_11850).
  2,3-Diketo-5-methylthiopentyl-1-phosphate <=> 1,2-Dihydroxy-5-(methylthio)pent-1-en-3-one. 2,3-Diketo-5-methylthiopentyl-1-phosphate + H2O <=> 1,2-Dihydroxy-5-(methylthio)pent-1-en-3-one + Orthophosphate (R07395, EC 3.1.3.77). Catalysed by enolase-phosphatase E1: mtnC (PDM28_08345).
  Hydrogenobyrinate a,c diamide <=> Cob(II)yrinate a,c diamide. Hydrogenobyrinate a,c diamide + Cobalt ion + ATP + H2O <=> Cob(II)yrinate a,c diamide + Orthophosphate + ADP + H+ (R05227, EC 6.6.1.2). Catalysed by cobaltochelatase CobS: cobS (PDM28_00240); cobaltochelatase CobT: PDM28_00245.
  alpha-D-Glucose 6-phosphate <=> beta-D-Glucose 6-phosphate (R02739, EC 5.1.3.15, 5.3.1.9). Catalysed by glucose-6-phosphate 1-epimerase: PDM28_19060; glucose-6-phosphate isomerase: pgi.
  2-Phosphoglycolate <=> Glycolate. 2-Phosphoglycolate + H2O <=> Glycolate + Orthophosphate (R01334, EC 3.1.3.18). Catalysed by phosphoglycolate phosphatase: gph (PDM28_02700).
  Demethylmenaquinol <=> Menaquinol. Demethylmenaquinol + S-Adenosyl-L-methionine <=> Menaquinol + S-Adenosyl-L-homocysteine (R09736, EC 2.1.1.163). Catalysed by demethylmenaquinone methyltransferase / 2-methoxy-6-polyprenyl-1,4-benzoquinol methylase: ubiE.
  D-Xylulose <=> D-Xylulose 5-phosphate. ATP + D-Xylulose <=> ADP + D-Xylulose 5-phosphate (R01639, EC 2.7.1.17). Catalysed by xylulokinase: xylB (PDM28_10035).
  5-Carboxy-2-pentenoyl-CoA <=> (3S)-3-Hydroxyadipyl-CoA. 5-Carboxy-2-pentenoyl-CoA + H2O <=> (3S)-3-Hydroxyadipyl-CoA (R06942, EC 4.2.1.17). Catalysed by 3-hydroxyacyl-CoA dehydrogenase / enoyl-CoA hydratase / 3-hydroxybutyryl-CoA epimerase: PDM28_13970.
  (3S)-3-Hydroxyadipyl-CoA <=> 3-Oxoadipyl-CoA. (3S)-3-Hydroxyadipyl-CoA + NAD+ <=> 3-Oxoadipyl-CoA + NADH + H+ (R06941, EC 1.1.1.35). Catalysed by 3-hydroxyacyl-CoA dehydrogenase / enoyl-CoA hydratase / 3-hydroxybutyryl-CoA epimerase: PDM28_13970.
  Coproporphyrin III <=> Fe-coproporphyrin III. Fe-coproporphyrin III + 2 H+ <=> Coproporphyrin III + Fe2+ (R11329, EC 4.99.1.9). Catalysed by protoporphyrin/coproporphyrin ferrochelatase: hemH.
  L-Tryptophan <=> L-Formylkynurenine. L-Tryptophan + Oxygen <=> L-Formylkynurenine (R00678, EC 1.13.11.11). Catalysed by tryptophan 2,3-dioxygenase: PDM28_17655.
  3-Hydroxy-L-kynurenine <=> 3-Hydroxyanthranilate. 3-Hydroxy-L-kynurenine + H2O <=> 3-Hydroxyanthranilate + L-Alanine (R02668, EC 3.7.1.3). Catalysed by kynureninase: kynU (PDM28_11940).
  Quinolinate <=> Nicotinate D-ribonucleotide. Nicotinate D-ribonucleotide + Diphosphate + CO2 <=> Quinolinate + 5-Phospho-alpha-D-ribose 1-diphosphate (R03348, EC 2.4.2.19). Catalysed by nicotinate-nucleotide pyrophosphorylase (carboxylating): nadC (PDM28_06925).
  Nicotinate D-ribonucleotide <=> Deamino-NAD+. ATP + Nicotinate D-ribonucleotide <=> Diphosphate + Deamino-NAD+ (R03005, EC 2.7.7.18). Catalysed by nicotinate-nucleotide adenylyltransferase: nadD (PDM28_13520).
  D-Mannose 6-phosphate <=> D-Mannose 1-phosphate (R01818, EC 5.4.2.8). Catalysed by phosphomannomutase / phosphoglucomutase: PDM28_01885.
  N-Acetyl-L-glutamate 5-phosphate <=> N-Acetyl-L-glutamate 5-semialdehyde. N-Acetyl-L-glutamate 5-semialdehyde + Orthophosphate + NADP+ <=> N-Acetyl-L-glutamate 5-phosphate + NADPH + H+ (R03443, EC 1.2.1.38). Catalysed by N-acetyl-gamma-glutamyl-phosphate reductase: argC (PDM28_12595).
  N-Acetyl-L-glutamate 5-semialdehyde <=> N-Acetylornithine. N-Acetylornithine + 2-Oxoglutarate <=> N-Acetyl-L-glutamate 5-semialdehyde + L-Glutamate (R02283, EC 2.6.1.11). Catalysed by acetylornithine/N-succinyldiaminopimelate aminotransferase: PDM28_15405.
  N-(L-Arginino)succinate <=> L-Arginine + Fumarate. N-(L-Arginino)succinate <=> Fumarate + L-Arginine (R01086, EC 4.3.2.1). Catalysed by argininosuccinate lyase: argH (PDM28_12590).
  Anthraniloyl-CoA <=> 2-Methylquinolin-4-ol. Anthraniloyl-CoA + 2 Malonyl-CoA <=> 2-Methylquinolin-4-ol + 3 CO2 + 3 CoA (R12049, EC 2.3.1.-). Catalysed by acyl carrier protein: PDM28_18640.
  Indoleglycerol phosphate <=> Indole. Indoleglycerol phosphate <=> Indole + D-Glyceraldehyde 3-phosphate (R02340, EC 4.2.1.20). Catalysed by tryptophan synthase alpha chain: trpA.
  Acetate <=> Acetyl-CoA. ATP + Acetate + CoA <=> AMP + Diphosphate + Acetyl-CoA (R00235, EC 6.2.1.1). Catalysed by acetyl-CoA synthetase: acs (PDM28_18860).
  5,10-Methylenetetrahydrofolate <=> 5-Methyltetrahydrofolate. 5-Methyltetrahydrofolate + NAD+ <=> 5,10-Methylenetetrahydrofolate + NADH + H+ (R07168, EC 1.5.1.54). Catalysed by methylenetetrahydrofolate reductase (NADH): metF (PDM28_03420).
  2-Dehydro-3-deoxy-D-galactonate <=> 2-Dehydro-3-deoxy-6-phospho-D-galactonate. ATP + 2-Dehydro-3-deoxy-D-galactonate <=> ADP + 2-Dehydro-3-deoxy-6-phospho-D-galactonate (R03387, EC 2.7.1.58). Catalysed by 2-dehydro-3-deoxygalactonokinase: PDM28_16000.
  Thiamin monophosphate <=> Thiamine. Thiamin monophosphate + H2O <=> Thiamine + Orthophosphate (R02135, EC 3.1.3.100). Catalysed by ribosome biogenesis GTPase / thiamine phosphate phosphatase: rsgA (PDM28_15780).
  L-Glutamine <=> Carbamoyl phosphate. 2 ATP + L-Glutamine + HCO3- + H2O <=> 2 ADP + Orthophosphate + L-Glutamate + Carbamoyl phosphate (R00575, EC 6.3.5.5). Catalysed by carbamoyl-phosphate synthase large subunit: carB (PDM28_08450); carbamoyl-phosphate synthase small subunit: carA (PDM28_08445).
  Carbamoyl phosphate <=> N-Carbamoyl-L-aspartate. Carbamoyl phosphate + L-Aspartate <=> Orthophosphate + N-Carbamoyl-L-aspartate (R01397, EC 2.1.3.2). Catalysed by aspartate carbamoyltransferase catalytic subunit: PDM28_05045.
  Orotate + 5-Phospho-alpha-D-ribose 1-diphosphate <=> Orotidine 5'-phosphate. Orotidine 5'-phosphate + Diphosphate <=> Orotate + 5-Phospho-alpha-D-ribose 1-diphosphate (R01870, EC 2.4.2.10). Catalysed by orotate phosphoribosyltransferase: pyrE (PDM28_01925).
  Orotidine 5'-phosphate <=> UMP. Orotidine 5'-phosphate <=> UMP + CO2 (R00965, EC 4.1.1.23). Catalysed by orotidine-5'-phosphate decarboxylase: pyrF (PDM28_00625).
  L-Threonine <=> 2-Oxobutanoate. L-Threonine <=> 2-Oxobutanoate + Ammonia (R00996, EC 4.3.1.19). Catalysed by threonine dehydratase: PDM28_18125.
  7,8-Dihydroneopterin 3'-triphosphate <=> 6-Pyruvoyltetrahydropterin. 7,8-Dihydroneopterin 3'-triphosphate <=> 6-Pyruvoyltetrahydropterin + Triphosphate (R04286, EC 4.2.3.12). Catalysed by 6-pyruvoyltetrahydropterin/6-carboxytetrahydropterin synthase: queD.
  L-Arginine <=> L-Ornithine + Urea. L-Arginine + H2O <=> L-Ornithine + Urea (R00551, EC 3.5.3.1). Catalysed by arginase: rocF (PDM28_01635).
  Homogentisate <=> 4-Maleylacetoacetate. Homogentisate + Oxygen <=> 4-Maleylacetoacetate (R02519, EC 1.13.11.5). Catalysed by homogentisate 1,2-dioxygenase: hmgA (PDM28_17625).
  4-Maleylacetoacetate <=> 4-Fumarylacetoacetate (R03181, EC 5.2.1.2). Catalysed by maleylacetoacetate isomerase: maiA (PDM28_02800).
  O-Phospho-L-homoserine <=> L-Threonine. O-Phospho-L-homoserine + H2O <=> L-Threonine + Orthophosphate (R01466, EC 4.2.3.1). Catalysed by threonine synthase: thrC (PDM28_08230).
  GTP <=> (8S)-3',8-Cyclo-7,8-dihydroguanosine 5'-triphosphate. GTP + S-Adenosyl-L-methionine + Reduced acceptor <=> (8S)-3',8-Cyclo-7,8-dihydroguanosine 5'-triphosphate + 5'-Deoxyadenosine + L-Methionine + Acceptor (R09394, EC 4.1.99.22). Catalysed by GTP 3',8-cyclase: moaA (PDM28_09155).
  (8S)-3',8-Cyclo-7,8-dihydroguanosine 5'-triphosphate <=> Precursor Z. (8S)-3',8-Cyclo-7,8-dihydroguanosine 5'-triphosphate + H2O <=> Precursor Z + Diphosphate (R11372, EC 4.6.1.17). Catalysed by cyclic pyranopterin monophosphate synthase: moaCB (PDM28_09160).
  L-Serine <=> Pyruvate. L-Serine <=> Pyruvate + Ammonia (R00220, EC 4.3.1.19). Catalysed by threonine dehydratase: PDM28_18125.
  8-Amino-7-(carboxyamino)nonanoate <=> Dethiobiotin. 8-Amino-7-(carboxyamino)nonanoate + ATP <=> Dethiobiotin + ADP + Orthophosphate (R12934, EC 6.3.3.3). Catalysed by dethiobiotin synthetase: bioD.
  L-Histidine <=> Hercynine. L-Histidine + 3 S-Adenosyl-L-methionine + H+ <=> Hercynine + 3 S-Adenosyl-L-homocysteine (R01169, EC 2.1.1.44). Catalysed by L-histidine Nalpha-methyltransferase: egtD (PDM28_19065).
  1D-myo-Inositol 3-phosphate <=> myo-Inositol. 1D-myo-Inositol 3-phosphate + H2O <=> myo-Inositol + Orthophosphate (R01187, EC 3.1.3.25). Catalysed by myo-inositol-1(or 4)-monophosphatase: PDM28_12705.
  gamma-L-Glutamylputrescine <=> gamma-Glutamyl-gamma-aminobutyraldehyde. gamma-L-Glutamylputrescine + H2O + Oxygen <=> gamma-Glutamyl-gamma-aminobutyraldehyde + Ammonia + Hydrogen peroxide (R07415, EC 1.4.3.-). Catalysed by gamma-glutamylputrescine oxidase: PDM28_06785.
  6-Phospho-D-gluconate <=> 2-Dehydro-3-deoxy-6-phospho-D-gluconate. 6-Phospho-D-gluconate <=> 2-Dehydro-3-deoxy-6-phospho-D-gluconate + H2O (R02036, EC 4.2.1.12). Catalysed by phosphogluconate dehydratase: edd (PDM28_07490).
  sn-Glycerol 3-phosphate <=> 1-Acyl-sn-glycerol 3-phosphate. sn-Glycerol 3-phosphate + Acyl-CoA <=> 1-Acyl-sn-glycerol 3-phosphate + CoA (R00851, EC 2.3.1.15). Catalysed by glycerol-3-phosphate O-acyltransferase: plsB (PDM28_00640).
  (S)-1-Pyrroline-5-carboxylate <=> L-Proline. L-Proline + NAD+ <=> (S)-1-Pyrroline-5-carboxylate + NADH + H+ (R01248, EC 1.5.1.2). Catalysed by pyrroline-5-carboxylate reductase: proC.
  Phosphatidylserine <=> Phosphatidylethanolamine. Phosphatidylserine <=> Phosphatidylethanolamine + CO2 (R02055, EC 4.1.1.65). Catalysed by phosphatidylserine decarboxylase: asd (PDM28_13275).
  L-Arogenate <=> L-Phenylalanine. L-Arogenate <=> L-Phenylalanine + H2O + CO2 (R00691, EC 4.2.1.51). Catalysed by chorismate mutase / prephenate dehydratase: pheA.
  gamma-L-Glutamyl-L-cysteine <=> Glutathione. ATP + gamma-L-Glutamyl-L-cysteine + Glycine <=> ADP + Orthophosphate + Glutathione (R00497, EC 6.3.2.3). Catalysed by glutathione synthase: gshB (PDM28_14480).
  D-Glucose 1-phosphate <=> D-Glucose 6-phosphate (R08639, EC 5.4.2.2). Catalysed by phosphomannomutase / phosphoglucomutase: PDM28_01885.
  Ubiquinone + NADH + H+ => Ubiquinol + NAD+. Ubiquinone + NADH + H+ + 4 H+ <=> Ubiquinol + NAD+ + 4 H+ (R11945, EC 7.1.1.2). Catalysed by NADH-quinone oxidoreductase subunit D: PDM28_13155; NADH-quinone oxidoreductase subunit E: nuoE (PDM28_13150); NADH-quinone oxidoreductase subunit F: nuoF (PDM28_13145); NADH-quinone oxidoreductase subunit G: nuoG (PDM28_13140); NADH-quinone oxidoreductase subunit H: nuoH (PDM28_13135); NADH-quinone oxidoreductase subunit I: nuoI (PDM28_13130); NADH-quinone oxidoreductase subunit K: nuoK (PDM28_13120); NADH-quinone oxidoreductase subunit L: nuoL (PDM28_13115); NADH-quinone oxidoreductase subunit M: PDM28_13110; NADH-quinone oxidoreductase subunit N: nuoN (PDM28_13105).
  2-Oxoadipate <=> Glutaryl-CoA. 2-Oxoadipate + CoA + NAD+ <=> Glutaryl-CoA + CO2 + NADH + H+ (R01933, EC 1.2.1.-). Catalysed by dihydrolipoyl dehydrogenase: lpdA; 2-oxoglutarate dehydrogenase E2 component (dihydrolipoamide succinyltransferase): sucB.
  3-Oxostearoyl-[acp] <=> (3R)-3-Hydroxyoctadecanoyl-[acyl-carrier protein]. 3-Oxostearoyl-[acp] + NADPH + H+ <=> (3R)-3-Hydroxyoctadecanoyl-[acyl-carrier protein] + NADP+ (R07763, EC 1.1.1.100). Catalysed by 3-oxoacyl-[acyl-carrier protein] reductase: fabG, PDM28_18110.
  (3R)-3-Hydroxyoctadecanoyl-[acyl-carrier protein] <=> (2E)-Octadecenoyl-[acp]. (3R)-3-Hydroxyoctadecanoyl-[acyl-carrier protein] <=> (2E)-Octadecenoyl-[acp] + H2O (R07764, EC 2.3.1.-, 4.2.1.-). Catalysed by 3-hydroxyacyl-[acyl-carrier-protein] dehydratase: fabZ.
  Pantetheine 4'-phosphate <=> Dephospho-CoA. Dephospho-CoA + H2O <=> Pantetheine 4'-phosphate + AMP (R03036, EC 3.6.1.9). Catalysed by nucleoside triphosphate diphosphatase: mazG (PDM28_14420).
  (S)-3-Hydroxybutanoyl-CoA <=> (R)-3-Hydroxybutanoyl-CoA (R03276, EC 5.1.2.3). Catalysed by 3-hydroxyacyl-CoA dehydrogenase / enoyl-CoA hydratase / 3-hydroxybutyryl-CoA epimerase: PDM28_13970.
  (R)-3-Hydroxybutanoyl-CoA <=> Poly-beta-hydroxybutyrate. n (R)-3-Hydroxybutanoyl-CoA <=> Poly-beta-hydroxybutyrate + n CoA (R04254, EC 2.3.1.304). Catalysed by poly[(R)-3-hydroxyalkanoate] polymerase subunit PhaE: phaE (PDM28_11120).
  Poly-beta-hydroxybutyrate <=> (R)-3-((R)-3-Hydroxybutanoyloxy)butanoate. Poly-beta-hydroxybutyrate + H2O <=> Poly[(R)-3-hydroxybutanoate]x + (R)-3-((R)-3-Hydroxybutanoyloxy)butanoate (R05118, EC 3.1.1.75). Catalysed by poly(3-hydroxybutyrate) depolymerase: phaZ (PDM28_06330).
  L-Glutamate <=> L-Glutamine. L-Glutamine + H2O <=> L-Glutamate + Ammonia (R00256, EC 6.3.5.5). Catalysed by carbamoyl-phosphate synthase large subunit: carB; carbamoyl-phosphate synthase small subunit: carA.
  2-Oxoglutarate <=> L-Glutamate. 2 L-Glutamate + NADP+ <=> L-Glutamine + 2-Oxoglutarate + NADPH + H+ (R00114, EC 1.4.1.13). Catalysed by glutamate synthase (NADPH) large chain: gltB.
  L-Glutamate <=> (S)-1-Pyrroline-5-carboxylate. (S)-1-Pyrroline-5-carboxylate + NAD+ + 2 H2O <=> L-Glutamate + NADH + H+ (R00707, EC 1.2.1.88). Catalysed by RHH-type transcriptional regulator, proline utilization regulon repressor / proline dehydrogenase / delta 1-pyrroline-5-carboxylate dehydrogenase: putA.
  L-erythro-4-Hydroxyglutamate <=> L-1-Pyrroline-3-hydroxy-5-carboxylate. L-1-Pyrroline-3-hydroxy-5-carboxylate + NAD+ + 2 H2O <=> L-erythro-4-Hydroxyglutamate + NADH + H+ (R04444, EC 1.2.1.88). Catalysed by RHH-type transcriptional regulator, proline utilization regulon repressor / proline dehydrogenase / delta 1-pyrroline-5-carboxylate dehydrogenase: putA.
  L-erythro-4-Hydroxyglutamate <=> L-1-Pyrroline-3-hydroxy-5-carboxylate. L-1-Pyrroline-3-hydroxy-5-carboxylate + NADP+ + 2 H2O <=> L-erythro-4-Hydroxyglutamate + NADPH + H+ (R04445, EC 1.2.1.88). Catalysed by RHH-type transcriptional regulator, proline utilization regulon repressor / proline dehydrogenase / delta 1-pyrroline-5-carboxylate dehydrogenase: putA.
  L-erythro-4-Hydroxyglutamate <=> L-4-Hydroxyglutamate semialdehyde. L-erythro-4-Hydroxyglutamate + NADH + H+ <=> L-4-Hydroxyglutamate semialdehyde + NAD+ + H2O (R05051, EC 1.2.1.88). Catalysed by RHH-type transcriptional regulator, proline utilization regulon repressor / proline dehydrogenase / delta 1-pyrroline-5-carboxylate dehydrogenase: putA.
  Pyridoxine <=> Pyridoxine phosphate. ATP + Pyridoxine <=> ADP + Pyridoxine phosphate (R01909, EC 2.7.1.35). Catalysed by pyridoxine kinase: pdxY (PDM28_07825).
  Glycine <=> L-2-Amino-3-oxobutanoic acid. Acetyl-CoA + Glycine <=> CoA + L-2-Amino-3-oxobutanoic acid (R00371, EC 2.3.1.29). Catalysed by glycine C-acetyltransferase: kbl (PDM28_04215).
  Glycine <=> L-Threonine. L-Threonine <=> Glycine + Acetaldehyde (R00751, EC 4.1.2.48). Catalysed by threonine aldolase: ltaE (PDM28_09950).
  L-Threonine <=> L-2-Amino-3-oxobutanoic acid. L-Threonine + NAD+ <=> L-2-Amino-3-oxobutanoic acid + NADH + H+ (R01465, EC 1.1.1.103). Catalysed by threonine 3-dehydrogenase: tdh (PDM28_04225).
  Pyruvate <=> (S)-Lactate. (S)-Lactate + 2 Ferricytochrome c <=> Pyruvate + 2 Ferrocytochrome c + 2 H+ (R00196, EC 1.1.2.3). Catalysed by L-lactate dehydrogenase (cytochrome): lldD (PDM28_10830).
  Acetate <=> Acetyl adenylate. ATP + Acetate <=> Diphosphate + Acetyl adenylate (R00316, EC 6.2.1.1). Catalysed by acetyl-CoA synthetase: acs.
  Acetyl adenylate <=> Acetyl-CoA. Acetyl adenylate + CoA <=> AMP + Acetyl-CoA (R00236, EC 6.2.1.1). Catalysed by acetyl-CoA synthetase: acs.
  Pyruvate <=> Acetyl-CoA. Pyruvate + CoA + NAD+ <=> Acetyl-CoA + CO2 + NADH + H+ (R00209, EC 1.2.1.104). Catalysed by pyruvate dehydrogenase E1 component: aceE (PDM28_02295); dihydrolipoyl dehydrogenase: lpdA; pyruvate dehydrogenase E2 component (dihydrolipoyllysine-residue acetyltransferase): aceF (PDM28_16495).
  Phosphoenolpyruvate <=> Pyruvate. Nucleoside triphosphate + Pyruvate <=> NDP + Phosphoenolpyruvate (R02320, EC 2.7.1.40). Catalysed by pyruvate kinase: pyk.
  2-Oxoglutarate <=> Succinyl-CoA. 2-Oxoglutarate + CoA + NAD+ <=> Succinyl-CoA + CO2 + NADH + H+ (R08549, EC 1.2.1.105). Catalysed by dihydrolipoyl dehydrogenase: lpdA; 2-oxoglutarate dehydrogenase E2 component (dihydrolipoamide succinyltransferase): sucB.
  2-Methylprop-2-enoyl-CoA <=> (S)-3-Hydroxyisobutyryl-CoA. 2-Methylprop-2-enoyl-CoA + H2O <=> (S)-3-Hydroxyisobutyryl-CoA (R04224, EC 4.2.1.17). Catalysed by 3-hydroxyacyl-CoA dehydrogenase / enoyl-CoA hydratase / 3-hydroxybutyryl-CoA epimerase: PDM28_13970.
  (S)-3-Hydroxyisobutyrate <=> (S)-Methylmalonate semialdehyde. (S)-3-Hydroxyisobutyrate + NAD+ <=> (S)-Methylmalonate semialdehyde + NADH + H+ (R05066, EC 1.1.1.31). Catalysed by 3-hydroxyisobutyrate dehydrogenase: mmsB (PDM28_01545).
  (9Z,12Z,15Z)-Octadecatrienoic acid <=> Phosphatidylcholine. Phosphatidylcholine + H2O <=> 1-Acyl-sn-glycero-3-phosphocholine + (9Z,12Z,15Z)-Octadecatrienoic acid (R07859, EC 3.1.1.4). Catalysed by phospholipase A1/A2: PDM28_12210.
  (9Z,12Z,15Z)-Octadecatrienoic acid <=> Phosphatidylcholine. Phosphatidylcholine + H2O <=> 2-Acyl-sn-glycero-3-phosphocholine + (9Z,12Z,15Z)-Octadecatrienoic acid (R07860, EC 3.1.1.32). Catalysed by phospholipase A1/A2: PDM28_12210.
  L-Phenylalanine <=> 2-Phenylacetamide. L-Phenylalanine + Oxygen <=> 2-Phenylacetamide + CO2 (R00698, EC 1.11.1.21). Catalysed by catalase-peroxidase: katG (PDM28_06020).
  L-Phenylalanine <=> L-Tyrosine. Tetrahydrobiopterin + L-Phenylalanine + Oxygen <=> Dihydrobiopterin + L-Tyrosine + H2O (R01795, EC 1.14.16.1). Catalysed by phenylalanine-4-hydroxylase: phhA (PDM28_00525).
  Mandelonitrile <=> Prunasin. Prunasin + H2O <=> Mandelonitrile + D-Glucose (R02558, EC 3.2.1.21). Catalysed by beta-glucosidase: PDM28_10025, PDM28_17280.
  Prunasin <=> Amygdalin. Prunasin + D-Glucose <=> Amygdalin + H2O (R02985, EC 3.2.1.21). Catalysed by beta-glucosidase: PDM28_10025, PDM28_17280.
  Quercetin <=> Isoquercitrin. Isoquercitrin + H2O <=> Quercetin + beta-D-Glucose (R13065, EC 3.2.1.21). Catalysed by beta-glucosidase: PDM28_10025, PDM28_17280.
  4-Coumaryl alcohol <=> p-Hydroxyphenyl lignin (R04007, EC 1.11.1.21). Catalysed by catalase-peroxidase: katG.
  Coniferyl alcohol <=> Guaiacyl lignin (R02596, EC 1.11.1.21). Catalysed by catalase-peroxidase: katG.
  Sinapyl alcohol <=> Syringyl lignin (R03919, EC 1.11.1.21). Catalysed by catalase-peroxidase: katG.
  Itaconate <=> Itaconyl-CoA. ATP + Itaconate + CoA <=> ADP + Orthophosphate + Itaconyl-CoA (R02404, EC 6.2.1.5). Catalysed by succinyl-CoA synthetase alpha subunit: sucD; succinyl-CoA synthetase beta subunit: sucC.
  D-Fructose 6-phosphate <=> D-Fructose 1,6-bisphosphate. Diphosphate + D-Fructose 6-phosphate <=> Orthophosphate + D-Fructose 1,6-bisphosphate (R00764, EC 2.7.1.90). Catalysed by ATP-dependent phosphofructokinase / diphosphate-dependent phosphofructokinase: PDM28_15455.
  GTP <=> GMP. GTP + H2O <=> GMP + Diphosphate (R00426, EC 3.6.1.9). Catalysed by nucleoside triphosphate diphosphatase: mazG.
  GTP <=> Guanosine 3'-diphosphate 5'-triphosphate. ATP + GTP <=> AMP + Guanosine 3'-diphosphate 5'-triphosphate (R00429, EC 2.7.6.5). Catalysed by GTP diphosphokinase / guanosine-3',5'-bis(diphosphate) 3'-diphosphatase: PDM28_15275.
  Guanosine 3'-diphosphate 5'-triphosphate <=> Guanosine 3',5'-bis(diphosphate). Guanosine 3'-diphosphate 5'-triphosphate + H2O <=> Guanosine 3',5'-bis(diphosphate) + Orthophosphate (R03409, EC 3.6.1.11, 3.6.1.40). Catalysed by exopolyphosphatase / guanosine-5'-triphosphate,3'-diphosphate pyrophosphatase: ppx (PDM28_04295).
  Guanosine 3',5'-bis(diphosphate) <=> GDP. Guanosine 3',5'-bis(diphosphate) + H2O <=> GDP + Diphosphate (R00336, EC 3.1.7.2). Catalysed by GTP diphosphokinase / guanosine-3',5'-bis(diphosphate) 3'-diphosphatase: PDM28_15275.
  GDP <=> GTP. GTP + Pyruvate <=> GDP + Phosphoenolpyruvate (R00430, EC 2.7.1.40). Catalysed by pyruvate kinase: pyk.
  Guanine <=> GMP. GMP + Diphosphate <=> Guanine + 5-Phospho-alpha-D-ribose 1-diphosphate (R01229, EC 2.4.2.8). Catalysed by hypoxanthine phosphoribosyltransferase: PDM28_13900.
  Xanthine <=> Xanthosine 5'-phosphate. Xanthosine 5'-phosphate + Diphosphate <=> Xanthine + 5-Phospho-alpha-D-ribose 1-diphosphate (R02142, EC 2.4.2.8). Catalysed by hypoxanthine phosphoribosyltransferase: PDM28_13900.
  Xanthosine 5'-phosphate <=> Xanthosine. Xanthosine 5'-phosphate + H2O <=> Xanthosine + Orthophosphate (R02719, EC 3.1.3.5). Catalysed by 5'/3'-nucleotidase: surE.
  dGTP <=> dGMP. dGTP + H2O <=> dGMP + Diphosphate (R01855, EC 3.6.1.-). Catalysed by XTP/dITP diphosphohydrolase: rdgB (PDM28_15305).
  Deoxyguanosine <=> dGMP. dGMP + H2O <=> Deoxyguanosine + Orthophosphate (R01968, EC 3.1.3.5). Catalysed by 5'/3'-nucleotidase: surE.
  Tetrahydrofolate <=> 10-Formyltetrahydrofolate. 10-Formyltetrahydrofolate + H2O <=> Formate + Tetrahydrofolate (R00944, EC 3.5.1.10). Catalysed by formyltetrahydrofolate deformylase: purU (PDM28_01420).
  Tetrahydrofolate <=> 10-Formyltetrahydrofolate. L-Methionyl-tRNA + 10-Formyltetrahydrofolate <=> Tetrahydrofolate + N-Formylmethionyl-tRNA (R03940, EC 2.1.2.9). Catalysed by methionyl-tRNA formyltransferase: fmt (PDM28_16875).
  Tetrahydrofolate <=> 5,10-Methenyltetrahydrofolate. 5'-Phosphoribosylglycinamide + 5,10-Methenyltetrahydrofolate + H2O <=> 5'-Phosphoribosyl-N-formylglycinamide + Tetrahydrofolate (R04326, EC 2.1.2.2). Catalysed by phosphoribosylglycinamide formyltransferase 1: purN.
  AMP <=> Adenine. AMP + H2O <=> Adenine + D-Ribose 5-phosphate (R00182, EC 3.2.2.4). Catalysed by AMP nucleosidase: PDM28_15815; pyrimidine/purine-5'-nucleotide nucleosidase: ppnN (PDM28_06965).
  AMP <=> Adenosine. ATP + Adenosine <=> ADP + AMP (R00185, EC 2.7.1.20). Catalysed by adenosine kinase: PDM28_16205.
  Adenosine <=> Adenine. Adenosine + Orthophosphate <=> Adenine + alpha-D-Ribose 1-phosphate (R01561, EC 2.4.2.1). Catalysed by purine-nucleoside/S-methyl-5'-thioadenosine phosphorylase / adenosine deaminase: pgeF.
  ATP <=> AMP. ATP + H2O <=> AMP + Diphosphate (R00087, EC 3.6.1.9). Catalysed by nucleoside triphosphate diphosphatase: mazG.
  dATP <=> dADP. dATP + Pyruvate <=> dADP + Phosphoenolpyruvate (R01138, EC 2.7.1.40). Catalysed by pyruvate kinase: pyk.
  dAMP <=> Deoxyadenosine. dAMP + H2O <=> Deoxyadenosine + Orthophosphate (R02088, EC 3.1.3.5). Catalysed by 5'/3'-nucleotidase: surE.
  IMP <=> Hypoxanthine. IMP + Diphosphate <=> Hypoxanthine + 5-Phospho-alpha-D-ribose 1-diphosphate (R01132, EC 2.4.2.8). Catalysed by hypoxanthine phosphoribosyltransferase: PDM28_13900.
  Dimethylallyl diphosphate <=> tRNA containing 6-isopentenyladenosine. Dimethylallyl diphosphate + tRNA adenine <=> Diphosphate + tRNA containing 6-isopentenyladenosine (R01122, EC 2.5.1.75). Catalysed by tRNA dimethylallyltransferase: miaA (PDM28_07290).
  3-Methyl-2-oxobutanoic acid <=> L-Valine. L-Valine + H2O + NAD+ <=> 3-Methyl-2-oxobutanoic acid + Ammonia + NADH + H+ (R01434, EC 1.4.1.9). Catalysed by leucine dehydrogenase: PDM28_13835.
  3-Methyl-2-oxobutanoic acid <=> [Dihydrolipoyllysine-residue (2-methylpropanoyl)transferase] S-(2-methylpropanoyl)dihydrolipoyllysine. 3-Methyl-2-oxobutanoic acid + Enzyme N6-(lipoyl)lysine <=> [Dihydrolipoyllysine-residue (2-methylpropanoyl)transferase] S-(2-methylpropanoyl)dihydrolipoyllysine + CO2 (R01701, EC 1.2.4.4). Catalysed by 2-oxoisovalerate dehydrogenase E1 component subunit alpha: pdhA.
  2-Oxobutanoate <=> 2-(alpha-Hydroxypropyl)thiamine diphosphate. 2-Oxobutanoate + Thiamin diphosphate <=> 2-(alpha-Hydroxypropyl)thiamine diphosphate + CO2 (R10996, EC 1.2.4.4). Catalysed by 2-oxoisovalerate dehydrogenase E1 component subunit alpha: pdhA.
  2-(alpha-Hydroxypropyl)thiamine diphosphate <=> Enzyme N6-(S-propyldihydrolipoyl)lysine. 2-(alpha-Hydroxypropyl)thiamine diphosphate + Enzyme N6-(lipoyl)lysine <=> Enzyme N6-(S-propyldihydrolipoyl)lysine + Thiamin diphosphate (R10997, EC 1.2.4.4). Catalysed by 2-oxoisovalerate dehydrogenase E1 component subunit alpha: pdhA.
  (S)-3-Methyl-2-oxopentanoic acid <=> L-Isoleucine. L-Isoleucine + NAD+ + H2O <=> (S)-3-Methyl-2-oxopentanoic acid + Ammonia + NADH + H+ (R02196, EC 1.4.1.9). Catalysed by leucine dehydrogenase: PDM28_13835.
  (S)-3-Methyl-2-oxopentanoic acid <=> [Dihydrolipoyllysine-residue (2-methylpropanoyl)transferase] S-(2-methylbutanoyl)dihydrolipoyllysine. (S)-3-Methyl-2-oxopentanoic acid + Enzyme N6-(lipoyl)lysine <=> [Dihydrolipoyllysine-residue (2-methylpropanoyl)transferase] S-(2-methylbutanoyl)dihydrolipoyllysine + CO2 (R04225, EC 1.2.4.4). Catalysed by 2-oxoisovalerate dehydrogenase E1 component subunit alpha: pdhA.
  alpha-D-Glucose <=> D-Fructose (R00878, EC 5.3.1.5). Catalysed by xylose isomerase: xylA (PDM28_10030).
  beta-D-Glucose <=> beta-D-Glucose 6-phosphate. ATP + beta-D-Glucose <=> ADP + beta-D-Glucose 6-phosphate (R01600, EC 2.7.1.2). Catalysed by glucokinase: glk.
  CTP <=> CMP. CTP + H2O <=> CMP + Diphosphate (R00515, EC 3.6.1.9). Catalysed by nucleoside triphosphate diphosphatase: mazG.
  CMP <=> Cytosine. CMP + H2O <=> Cytosine + D-Ribose 5-phosphate (R00510, EC 3.2.2.10). Catalysed by pyrimidine/purine-5'-nucleotide nucleosidase: ppnN.
  CMP <=> Cytidine. CMP + H2O <=> Cytidine + Orthophosphate (R00511, EC 3.1.3.5). Catalysed by 5'/3'-nucleotidase: surE.
  CDP <=> CMP. ATP + CMP <=> ADP + CDP (R00512, EC 2.7.4.25). Catalysed by CMP/dCMP kinase: cmk (PDM28_08015).
  dCTP <=> dUTP. dCTP + H2O <=> dUTP + Ammonia (R02325, EC 3.5.4.13). Catalysed by dCTP deaminase: dcd (PDM28_13325).
  dUDP <=> dUMP. ATP + dUMP <=> ADP + dUDP (R02098, EC 2.7.4.9). Catalysed by dTMP kinase: tmk.
  L-Serine <=> 5,10-Methylenetetrahydromethanopterin. L-Serine + 5,6,7,8-Tetrahydromethanopterin <=> 5,10-Methylenetetrahydromethanopterin + Glycine + H2O (R09099, EC 2.1.2.1). Catalysed by glycine hydroxymethyltransferase: PDM28_03230.
  N-Acetyl-D-glucosamine <=> N-Acetyl-alpha-D-glucosamine 1-phosphate. N-Acetyl-D-glucosamine + ATP <=> N-Acetyl-alpha-D-glucosamine 1-phosphate + ADP (R08968, EC 2.7.1.162, 2.7.1.-). Catalysed by N-acetylmuramate 1-kinase: PDM28_05200.
  Chitobiose <=> N-Acetyl-D-glucosamine. Chitobiose + H2O <=> 2 N-Acetyl-D-glucosamine (R00022, EC 3.2.1.52). Catalysed by beta-N-acetylhexosaminidase: nagZ (PDM28_13905).
  Uroporphyrinogen I <=> Coproporphyrinogen I. Uroporphyrinogen I <=> Coproporphyrinogen I + 4 CO2 (R04972, EC 4.1.1.37). Catalysed by uroporphyrinogen decarboxylase: hemE.
  Heme <=> Heme O. Heme + H2O + trans,trans-Farnesyl diphosphate <=> Heme O + Diphosphate (R07411, EC 2.5.1.141). Catalysed by heme o synthase: cyoE (PDM28_02080).
  Hydroxyproline <=> L-1-Pyrroline-3-hydroxy-5-carboxylate. Hydroxyproline + NAD+ <=> L-1-Pyrroline-3-hydroxy-5-carboxylate + NADH + H+ (R03291, EC 1.5.1.2). Catalysed by pyrroline-5-carboxylate reductase: proC.
  Hydroxyproline <=> L-1-Pyrroline-3-hydroxy-5-carboxylate. Hydroxyproline + NADP+ <=> L-1-Pyrroline-3-hydroxy-5-carboxylate + NADPH + H+ (R03293, EC 1.5.1.2). Catalysed by pyrroline-5-carboxylate reductase: proC.
  alpha-D-Ribose 1-phosphate <=> D-Ribose 5-phosphate (R01057, EC 5.4.2.2). Catalysed by phosphomannomutase / phosphoglucomutase: PDM28_01885.
  UMP <=> UTP. UTP + H2O <=> UMP + Diphosphate (R00662, EC 3.6.1.9, 3.6.1.-). Catalysed by nucleoside triphosphate diphosphatase: mazG; UTP pyrophosphatase: PDM28_13815.
  UMP <=> Uridine. UMP + H2O <=> Uridine + Orthophosphate (R00963, EC 3.1.3.5). Catalysed by 5'/3'-nucleotidase: surE.
  UMP <=> Uracil. UMP + Diphosphate <=> Uracil + 5-Phospho-alpha-D-ribose 1-diphosphate (R00966, EC 2.4.2.9). Catalysed by uracil phosphoribosyltransferase: upp (PDM28_07620).
  UMP <=> Uracil. UMP + H2O <=> Uracil + D-Ribose 5-phosphate (R12955, EC 3.2.2.10). Catalysed by pyrimidine/purine-5'-nucleotide nucleosidase: ppnN.
  Thiamin diphosphate <=> Thiamin monophosphate. Thiamin diphosphate + H2O <=> Thiamin monophosphate + Orthophosphate (R00615, EC 3.6.1.-). Catalysed by ribosome biogenesis GTPase / thiamine phosphate phosphatase: rsgA.

Name of this pathway: Metabolic pathways - Stenotrophomonas aracearum
KEGG pathway sarc01100
